One subsystem of Acinetobacter_pittii_TG6411_SEED_model (opencobra/COBRA.papers), a genome-scale metabolic model of Acinetobacter pittii TG6411: 11 reactions and 15 genes.
The model file names no subsystems; reactions are grouped by the subsystem or pathway that their identifiers have in BiGG, VMH, KEGG or MetaCyc, so a group may be only a fragment of its pathway.

- H2O + N-acetyl-LL-2,6-diaminopimelate ⇌ Acetate + LL-2,6-Diaminopimelate in the cytosol_0. N6-Acetyl-LL-2,6-diaminoheptanedioate amidohydrolase (EC 3.5.1.47), encoded by B801_RS0107225.
- LL-2,6-Diaminopimelate ⇌ meso-2,6-Diaminopimelate in the cytosol_0. LL-2,6-Diaminoheptanedioate 2-epimerase (EC 5.1.1.7), encoded by B801_RS0107035 or WP_017399221.1.
- ATP + meso-2,6-Diaminopimelate + UDP-N-acetylmuramoyl-L-alanyl-D-glutamate → ADP + Phosphate + H+ + UDP-N-acetylmuramoyl-L-alanyl-D-gamma-glutamyl-meso-2-6-diaminopimelate in the cytosol_0. UDP N acetylmuramoyl L alanyl D glutamate L meso 2 6 diaminoheptanedioate gamma ligase ADP forming (EC 6.3.2.13), encoded by B801_RS0118800.
- Ala-Ala + ATP + UDP-N-acetylmuramoyl-L-alanyl-D-gamma-glutamyl-meso-2-6-diaminopimelate → Phosphate + UDP-N-acetylmuramoyl-L-alanyl-D-glutamyl-6-carboxy-L-lysyl-D-alanyl- D-alanine + ADP + H+ in the cytosol_0. UDP N acetylmuramoyl L alanyl D glutamyl meso 2 6 diaminoheptanedioate D alanyl D alanine ligaseADP forming (EC 6.3.2.10, 6.3.2.15), encoded by unknown gene.
- H2O + NADP + meso-2,6-Diaminopimelate ⇌ NADPH + NH3 + H+ + L-2-Amino-6-oxopimelate in the cytosol_0. meso-2,6-diaminoheptanedioate:NADP+ oxidoreductase (deaminating) (EC 1.4.1.16), encoded by WP_005078412.1 or WP_044119234.1.
- L-2-Amino-6-oxopimelate → H2O + H+ + tetrahydrodipicolinate in the cytosol_0. rxn03012 (EC 3.5.99.-), encoded by unknown gene.
- H+ + meso-2,6-Diaminopimelate ⇌ CO2 + L-Lysine in the cytosol_0. meso 2 6 diaminoheptanedioate carboxy lyase L lysine forming (EC 4.1.1.20), encoded by WP_017399220.1 or WP_000269903.1 or B801_RS0107030.
- H2O + N-Succinyl-L-2,6-diaminopimelate ⇌ Succinate + LL-2,6-Diaminopimelate in the cytosol_0. N-Succinyl-LL-2,6-diaminoheptanedioate amidohydrolase (EC 3.5.1.18), encoded by B801_RS0116135.
- Homocitrate ⇌ H2O + cis-Homoaconitate in the cytosol_0. 2-Hydroxybutane-1,2,4-tricarboxylate hydro-lyase (EC 4.2.1.114), encoded by WP_017399585.1 or B801_RS0110305.
- 2-Oxoglutarate + N-Succinyl-L-2,6-diaminopimelate ⇌ L-Glutamate + N-Succinyl-L-2-amino-6-oxopimelate in the cytosol_0. N Succinyl L 2 6 diaminoheptanedioate 2 oxoglutarate amino transferase (EC 2.6.1.17), encoded by WP_025466596.1.
- CoA + N-Succinyl-L-2-amino-6-oxopimelate → H2O + Succinyl-CoA + tetrahydrodipicolinate in the cytosol_0. Succinyl CoA 2 3 4 5 tetrahydropyridine 2 6 dicarboxylate N succinyltransferase (EC 2.3.1.117), encoded by (WP_002118664.1 or B801_RS0107310) or (WP_002118664.1 or B801_RS0107310).

Genes: B801_RS0107035, WP_017399221.1, B801_RS0107225, B801_RS0118800, WP_005078412.1, WP_044119234.1, WP_017399585.1, B801_RS0110305, WP_017399220.1, WP_000269903.1, B801_RS0107030, WP_025466596.1, WP_002118664.1, B801_RS0107310, B801_RS0116135

Subsystem: Lysine biosynthesis